Pathway: Pantothenate and CoA biosynthesis - Pseudoalteromonas sp. CuT4-3
KEGG pathway pscu00770
Organism: Pseudoalteromonas sp. CuT4-3 (Prokaryotes > Bacteria > other Gammaproteobacteria > Pseudoalteromonas)
Projected from a reference pathway through KEGG orthologs, so not all of it need apply to this organism.
Only part of this genome's gene assignments is listed here.
Class: Metabolism > Metabolism of cofactors and vitamins

Reactions
Pantetheine 4'-phosphate <=> Dephospho-CoA. Dephospho-CoA + H2O <=> Pantetheine 4'-phosphate + AMP (R03036, EC 3.6.1.9). Catalysed by nucleoside triphosphate diphosphatase: mazG (VOI46_12380).
